Path2Models BMID000000142754: Pentose phosphate pathway
Organism: Mycobacterium sp. MOTT36Y
20 reactions and 22 genes.
The model assigns no subsystems; reactions are grouped by the KEGG pathway of their KEGG reaction, so a group may be only a fragment of its pathway. Arrows are two-way because the pipeline did not curate directions.

1. D-fructose-1,6-bisphosphate D-glyceraldehyde-3-phosphate-lyase (glycerone-phosphate-forming), EC 4.1.2.13
   D-fructofuranose 1,6-bisphosphate(4-) <=> D-glyceraldehyde 3-phosphate + glycerone phosphate  (intracellular)
   Genes: W7S_23560 or W7S_25620
   KEGG R01068, R01070

2. 2-deoxy-D-ribose-5-phosphate acetaldehyde-lyase (D-glyceraldehyde-3-phosphate-forming), EC 4.1.2.4
   D-glyceraldehyde 3-phosphate + acetaldehyde <=> 2-deoxy-D-ribofuranose 5-phosphate(2-)  (intracellular)
   Genes: W7S_22945
   KEGG R01066

3. R02750, EC 2.7.1.15
   H(+) + 2-deoxy-D-ribofuranose 5-phosphate(2-) + ADP <=> ATP + Deoxyribose  (intracellular)
   Genes: W7S_01490 or W7S_07660
   KEGG R02750

4. Sedoheptulose-7-phosphate:D-glyceraldehyde-3-phosphate glycolaldehyde transferase, EC 2.2.1.1
   sedoheptulose 7-phosphate(2-) + D-glyceraldehyde 3-phosphate <=> D-xylulose 5-phosphate(2-) + D-ribose 5-phosphate  (intracellular)
   Genes: W7S_15950
   KEGG R01641

5. ATP:D-ribose-5-phosphate diphosphotransferase, EC 2.7.6.1
   H(+) + AMP + 5-phosphoribosyl diphosphate <=> ATP + D-ribose 5-phosphate  (intracellular)
   Genes: W7S_05190
   KEGG R01049

6. ATP:D-ribose 5-phosphotransferase, EC 2.7.1.15
   H(+) + ADP + D-ribose 5-phosphate <=> ATP + beta-D-ribose  (intracellular)
   Genes: W7S_01490 or W7S_07660
   KEGG R01051

7. D-ribose-5-phosphate aldose-ketose-isomerase, EC 5.3.1.20, 5.3.1.6
   D-ribulose 5-phosphate(2-) <=> D-ribose 5-phosphate  (intracellular)
   Genes: W7S_07510
   KEGG R01056

8. D-Ribose 1,5-phosphomutase, EC 5.4.2.2, 5.4.2.7
   alpha-D-ribose 1-phosphate(2-) <=> D-ribose 5-phosphate  (intracellular)
   Genes: W7S_19050
   KEGG R01057

9. D-Ribulose-5-phosphate 3-epimerase, EC 5.1.3.1
   D-xylulose 5-phosphate(2-) <=> D-ribulose 5-phosphate(2-)  (intracellular)
   Genes: W7S_16120
   KEGG R01529

10. 6-phospho-D-gluconate:NADP+ 2-oxidoreductase (decarboxylating), EC 1.1.1.-, 1.1.1.44
   CO(2) + D-ribulose 5-phosphate(2-) + NADPH <=> 6-phosphonatooxy-D-gluconate + NADP(+)  (intracellular)
   Genes: W7S_05640 or W7S_13115
   KEGG R01528

11. 6-Phospho-D-glucono-1,5-lactone lactonohydrolase, EC 3.1.1.31
   H2O + 6-O-phosphono-D-glucono-1,5-lactone <=> H(+) + 6-phosphonatooxy-D-gluconate  (intracellular)
   Genes: W7S_15970
   KEGG R02035

12. ATP:D-Gluconate 6-phosphotransferase, EC 2.7.1.12
   H(+) + 6-phosphonatooxy-D-gluconate + ADP <=> ATP + D-gluconate  (intracellular)
   Genes: W7S_11915
   KEGG R01737

13. D-glucose-6-phosphate:NADP+ 1-oxidoreductase, EC 1.1.1.49
   H(+) + 6-O-phosphono-D-glucono-1,5-lactone + NADPH <=> NADP(+) + beta-D-glucose 6-phosphate(2-)  (intracellular)
   Genes: W7S_05635 or W7S_12345 or W7S_15960
   KEGG R00835, R02736

14. alpha-D-Glucose 6-phosphate ketol-isomerase, EC 5.1.3.15, 5.3.1.9
   alpha-D-glucose 6-phosphate(2-) <=> beta-D-glucose 6-phosphate(2-)  (intracellular)
   Genes: W7S_04640
   KEGG R02739

15. D-Fructose 6-phosphate:D-glyceraldehyde-3-phosphate glycolaldehyde transferase, EC 2.2.1.1
   D-xylulose 5-phosphate(2-) + D-erythrose 4-phosphate(2-) <=> D-glyceraldehyde 3-phosphate + beta-D-fructofuranose 6-phosphate(2-)  (intracellular)
   Genes: W7S_15950
   KEGG R01067, R01830

16. sedoheptulose-7-phosphate:D-glyceraldehyde-3-phosphate glyceronetransferase, EC 2.2.1.2
   D-erythrose 4-phosphate(2-) + beta-D-fructofuranose 6-phosphate(2-) <=> sedoheptulose 7-phosphate(2-) + D-glyceraldehyde 3-phosphate  (intracellular)
   Genes: W7S_15810 or W7S_15955
   KEGG R01827, R08575

17. ATP:D-fructose-6-phosphate 1-phosphotransferase, EC 2.7.1.11
   H(+) + D-fructofuranose 1,6-bisphosphate(4-) + ADP <=> ATP + beta-D-fructofuranose 6-phosphate(2-)  (intracellular)
   Genes: W7S_18395 or W7S_05515
   KEGG R00756, R04779

18. D-Fructose-1,6-bisphosphate 1-phosphohydrolase, EC 3.1.3.11
   H2O + D-fructofuranose 1,6-bisphosphate(4-) <=> beta-D-fructofuranose 6-phosphate(2-) + phosphate  (intracellular)
   Genes: W7S_05515 or W7S_18395
   KEGG R00762, R04780

19. alpha-D-Glucose 6-phosphate ketol-isomerase, EC 5.3.1.9
   beta-D-fructofuranose 6-phosphate(2-) <=> alpha-D-glucose 6-phosphate(2-)  (intracellular)
   Genes: W7S_04640
   KEGG R02740

20. ADP:D-fructose-6-phosphate 1-phosphotransferase, EC 2.7.1.146
   H(+) + AMP + D-fructofuranose 1,6-bisphosphate(4-) <=> ADP + beta-D-fructofuranose 6-phosphate(2-)  (intracellular)
   Genes: W7S_05515 or W7S_18395
   KEGG R05805, R09084